C3R17 (sirno/niche_expansion_data): Murein Recycling
Organism: an organism or community that the file does not name
34 reactions and 19 genes.
The model file names no subsystems; reactions are grouped by the subsystem or pathway that their identifiers have in BiGG, VMH, KEGG or MetaCyc, so a group may be only a fragment of its pathway.

reaction | equation | compartment | EC | gene rule | PMID
D-alanine-D-alanine dipeptidase | D-Alanyl-D-alanine + H2O -> 2 D-Alanine | cytosol | 3.4.13.22 | SEED_fig_6666666_289152_peg_1935 | -
L-alanyl-gamma-glutamate epimerase | L-alanine-D-glutamate <-> L-alanine-L-glutamate | cytosol | 5.1.1.20 | SEED_fig_6666666_289152_peg_1985 | -
L-alanyl-gamma-L-glutamate peptidase | L-alanine-L-glutamate + H2O -> L-Alanine + L-Glutamate | cytosol | 3.4.13.18 | SEED_fig_6666666_289152_peg_3351 | -
Murein D,D-endopeptidase (murein5px4p) (periplasm) | H2O + Two disacharide linked murein units, pentapeptide crosslinked tetrapeptide (A2pm->D-ala) (middle of chain) -> Two linked disacharide pentapeptide and tetrapeptide murein units (uncrosslinked, middle of chain) | periplasm | - | SEED_fig_6666666_289152_peg_1995 | -
Murein D,D-endopeptidase (murein4px4px4p) (periplasm) | H2O + Three disacharide linked murein units (tetrapeptide crosslinked tetrapeptide (A2pm->D-ala) & tetrapeptide corsslinked tetrapeptide (A2pm->D-ala)) (middle of chain) -> Three disacharide linked murein units (tetrapeptide crosslinked tetrapeptide (A2pm->D-ala), one uncrosslinked tetrapaptide) (middle of chain) | periplasm | - | SEED_fig_6666666_289152_peg_1995 | -
Murein lytic transglycosylase (murein4px4p4p) (periplasm) | Three disacharide linked murein units (tetrapeptide crosslinked tetrapeptide (A2pm->D-ala), one uncrosslinked tetrapaptide) (middle of chain) -> N-Acetyl-D-glucosamine(anhydrous)N-Acetylmuramyl-tetrapeptide + Two disacharide linked murein units, tetrapeptide corsslinked tetrapeptide (A2pm->D-ala) (middle of chain) | periplasm | - | SEED_fig_6666666_289152_peg_1228 | -
N-Acetyl-D-glucosamine(anhydrous)N-Acetylmuramyl-tetrapeptide amidase (periplasm) | N-Acetyl-D-glucosamine(anhydrous)N-Acetylmuramyl-tetrapeptide + H2O -> L-alanine-D-glutamate-meso-2,6-diaminoheptanedioate-D-alanine + N-Acetyl-D-glucosamine(anhydrous)N-Acetylmuramic acid | periplasm | - | SEED_fig_6666666_289152_peg_3392 or SEED_fig_6666666_289152_peg_94 | -
Tetrapeptide (LalaDgluMdapDala) transport via ABC system (periplasm) | ATP [cytosol] + H2O [cytosol] + L-alanine-D-glutamate-meso-2,6-diaminoheptanedioate-D-alanine [periplasm] -> L-alanine-D-glutamate-meso-2,6-diaminoheptanedioate-D-alanine [cytosol] + ADP [cytosol] + H+ [cytosol] + Phosphate [cytosol] | several | - | SEED_fig_6666666_289152_peg_3089 | -
Tetrapeptide L,D-carboxypeptidase | L-alanine-D-glutamate-meso-2,6-diaminoheptanedioate-D-alanine + H2O -> L-alanine-D-glutamate-meso-2,6-diaminoheptanedioate + D-Alanine | cytosol | - | SEED_fig_6666666_289152_peg_3996 | -
UDP-N-acetylmuramate:L-alanyl-gamma-D-glutamyl-meso-diaminopimelate ligase | L-alanine-D-glutamate-meso-2,6-diaminoheptanedioate + ATP + UDP-N-acetylmuramate -> ADP + H+ + Phosphate + UDP-N-acetylmuramoyl-L-alanyl-D-gamma-glutamyl-meso-2,6-diaminopimelate | cytosol | - | SEED_fig_6666666_289152_peg_262 | -
UDP-N-acetylmuramate:L-alanyl-gamma-D-glutamyl-meso-diaminopimelate-D-alanine ligase | L-alanine-D-glutamate-meso-2,6-diaminoheptanedioate-D-alanine + ATP + UDP-N-acetylmuramate -> ADP + H+ + Phosphate + UDP-N-acetylmuramoyl-L-alanyl-D-gamma-glutamyl-meso-2,6-diaminopimelate-D-alanine | cytosol | - | SEED_fig_6666666_289152_peg_262 | -
UDP-N-acetylmuramoyl-L-alanyl-D-gamma-glutamyl-meso-2,6-diaminopimelate-D-alanine L,D-carboxypeptidase | H2O + UDP-N-acetylmuramoyl-L-alanyl-D-gamma-glutamyl-meso-2,6-diaminopimelate-D-alanine -> D-Alanine + UDP-N-acetylmuramoyl-L-alanyl-D-gamma-glutamyl-meso-2,6-diaminopimelate | cytosol | - | SEED_fig_6666666_289152_peg_3996 | -
GlcNAc-anhMurNAc transport in via proton symport (periplasm) | N-Acetyl-D-glucosamine(anhydrous)N-Acetylmuramic acid [periplasm] + H+ [periplasm] -> N-Acetyl-D-glucosamine(anhydrous)N-Acetylmuramic acid [cytosol] + H+ [cytosol] | several | - | SEED_fig_6666666_289152_peg_3367 | -
N-Acetyl-D-glucosamine(anhydrous)N-Acetylmuramyl beta -1,4-N-acetylglucosaminidase | N-Acetyl-D-glucosamine(anhydrous)N-Acetylmuramic acid + H2O -> N-Acetyl-D-glucosamine + 1,6-anhydrous-N-Acetylmuramate | cytosol | - | SEED_fig_6666666_289152_peg_3366 | -
N-acetylglucosamine kinase | N-Acetyl-D-glucosamine + ATP -> N-Acetyl-D-glucosamine 6-phosphate + ADP + H+ | cytosol | 2.7.1.59 | - | -
1,6-anhydrous-N-Acetylmuramate kinase | 1,6-anhydrous-N-Acetylmuramate + ATP + H2O -> N-acetylmuramate 6-phosphate + ADP + H+ | cytosol | - | SEED_fig_6666666_289152_peg_3365 | -
GlcNAc-anhMurNAc tetrapeptide transport in via proton symport (periplasm) | N-Acetyl-D-glucosamine(anhydrous)N-Acetylmuramyl-tetrapeptide [periplasm] + H+ [periplasm] -> N-Acetyl-D-glucosamine(anhydrous)N-Acetylmuramyl-tetrapeptide [cytosol] + H+ [cytosol] | several | - | SEED_fig_6666666_289152_peg_3367 | -
N-Acetyl-D-glucosamine(anhydrous)N-Acetylmuramyl-tetrapeptide amidase | N-Acetyl-D-glucosamine(anhydrous)N-Acetylmuramyl-tetrapeptide + H2O -> L-alanine-D-glutamate-meso-2,6-diaminoheptanedioate-D-alanine + N-Acetyl-D-glucosamine(anhydrous)N-Acetylmuramic acid | cytosol | - | SEED_fig_6666666_289152_peg_3392 or SEED_fig_6666666_289152_peg_94 | -
N-Acetyl-D-glucosamine(anhydrous)N-Acetylmuramyl-tetrapeptide L,D-carboxypeptidase | N-Acetyl-D-glucosamine(anhydrous)N-Acetylmuramyl-tetrapeptide + H2O -> D-Alanine + N-Acetyl-D-glucosamine(anhydrous)N-Acetylmuramyl-tripeptide | cytosol | - | SEED_fig_6666666_289152_peg_3996 | -
N-Acetyl-D-glucosamine(anhydrous)N-Acetylmuramyl-tripeptide amidase | N-Acetyl-D-glucosamine(anhydrous)N-Acetylmuramyl-tripeptide + H2O -> L-alanine-D-glutamate-meso-2,6-diaminoheptanedioate + N-Acetyl-D-glucosamine(anhydrous)N-Acetylmuramic acid | cytosol | - | SEED_fig_6666666_289152_peg_3392 or SEED_fig_6666666_289152_peg_94 | -
N-Acetyl-D-glucosamine(anhydrous)N-Acetylmuramyl-tripeptide beta -1,4-N-acetylglucosaminidase | N-Acetyl-D-glucosamine(anhydrous)N-Acetylmuramyl-tripeptide + H2O -> N-Acetyl-D-glucosamine + 1,6-anhydrous-N-Acetylmuramyl-tripeptide | cytosol | - | SEED_fig_6666666_289152_peg_3366 | -
Anhydrous-N-Acetylmuramyl-tripeptide amidase | 1,6-anhydrous-N-Acetylmuramyl-tripeptide + H2O -> L-alanine-D-glutamate-meso-2,6-diaminoheptanedioate + 1,6-anhydrous-N-Acetylmuramate | cytosol | - | SEED_fig_6666666_289152_peg_3392 or SEED_fig_6666666_289152_peg_94 | -
N-Acetyl-D-glucosamine(anhydrous)N-Acetylmuramyl-tetrapeptide beta -1,4-N-acetylglucosaminidase | N-Acetyl-D-glucosamine(anhydrous)N-Acetylmuramyl-tetrapeptide + H2O -> N-Acetyl-D-glucosamine + 1,6-anhydrous-N-Acetylmuramyl-tetrapeptide | cytosol | - | SEED_fig_6666666_289152_peg_3366 | -
Anhydrous-N-Acetylmuramyl-tetrapeptide amidase | 1,6-anhydrous-N-Acetylmuramyl-tetrapeptide + H2O -> L-alanine-D-glutamate-meso-2,6-diaminoheptanedioate-D-alanine + 1,6-anhydrous-N-Acetylmuramate | cytosol | - | SEED_fig_6666666_289152_peg_3392 or SEED_fig_6666666_289152_peg_94 | -
Anhydrous-N-Acetylmuramyl-tetrapeptide L,D-carboxypeptidase | 1,6-anhydrous-N-Acetylmuramyl-tetrapeptide + H2O -> D-Alanine + 1,6-anhydrous-N-Acetylmuramyl-tripeptide | cytosol | - | SEED_fig_6666666_289152_peg_3996 | -
Murein D,D-endopeptidase (murein4px4p) (periplasm) | H2O + Two disacharide linked murein units, tetrapeptide corsslinked tetrapeptide (A2pm->D-ala) (middle of chain) -> Two linked disacharide tetrapeptide murein units (uncrosslinked, middle of chain) | periplasm | - | SEED_fig_6666666_289152_peg_1995 | -
Murein lytic transglycosylase (murein4p4p) (periplasm) | Two linked disacharide tetrapeptide murein units (uncrosslinked, middle of chain) -> 2 N-Acetyl-D-glucosamine(anhydrous)N-Acetylmuramyl-tetrapeptide | periplasm | - | SEED_fig_6666666_289152_peg_1228 | -
Murein L,D-endopeptidase (murein3px3p) (periplasm) | H2O + Two disacharide linked murein units, tripeptide crosslinked tripeptide (A2pm->A2pm) (middle of chain) -> Two linked disacharide tripeptide murein units (uncrosslinked, middle of chain) | periplasm | - | SEED_fig_6666666_289152_peg_1222 or SEED_fig_6666666_289152_peg_313 or SEED_fig_6666666_289152_peg_4167 or SEED_fig_6666666_289152_peg_631 or SEED_fig_6666666_289152_peg_632 or SEED_fig_6666666_289152_peg_787 | -
Murein lytic transglycosylase (murein3p3p) (periplasm) | Two linked disacharide tripeptide murein units (uncrosslinked, middle of chain) -> 2 N-Acetyl-D-glucosamine(anhydrous)N-Acetylmuramyl-tripeptide | periplasm | - | SEED_fig_6666666_289152_peg_1228 | -
N-Acetyl-D-glucosamine(anhydrous)N-Acetylmuramyl-tripeptide amidase (periplasm) | N-Acetyl-D-glucosamine(anhydrous)N-Acetylmuramyl-tripeptide + H2O -> L-alanine-D-glutamate-meso-2,6-diaminoheptanedioate + N-Acetyl-D-glucosamine(anhydrous)N-Acetylmuramic acid | periplasm | - | SEED_fig_6666666_289152_peg_3392 or SEED_fig_6666666_289152_peg_94 | -
Tripeptide (LalaDgluMdap) transport via ABC system (periplasm) | ATP [cytosol] + H2O [cytosol] + L-alanine-D-glutamate-meso-2,6-diaminoheptanedioate [periplasm] -> L-alanine-D-glutamate-meso-2,6-diaminoheptanedioate [cytosol] + ADP [cytosol] + H+ [cytosol] + Phosphate [cytosol] | several | - | SEED_fig_6666666_289152_peg_3089 | -
GlcNAc-anhMurNAc tripeptide transport in via proton symport (periplasm) | N-Acetyl-D-glucosamine(anhydrous)N-Acetylmuramyl-tripeptide [periplasm] + H+ [periplasm] -> N-Acetyl-D-glucosamine(anhydrous)N-Acetylmuramyl-tripeptide [cytosol] + H+ [cytosol] | several | - | SEED_fig_6666666_289152_peg_3367 | -
Murein L,D-endopeptidase (murein5px3p) (periplasm) | H2O + Two disacharide linked murein units, pentapeptide corsslinked tripeptide (A2pm->A2pm) (middle of chain) -> Two linked disacharide pentapeptide and tripeptide murein units (uncrosslinked, middle of chain) | periplasm | - | SEED_fig_6666666_289152_peg_1222 or SEED_fig_6666666_289152_peg_313 or SEED_fig_6666666_289152_peg_4167 or SEED_fig_6666666_289152_peg_631 or SEED_fig_6666666_289152_peg_632 or SEED_fig_6666666_289152_peg_787 | -
Murein lytic transglycosylase (murein4p3p) (periplasm) | Two linked disacharide tetrapeptide and tripeptide murein units (uncrosslinked, middle of chain) -> N-Acetyl-D-glucosamine(anhydrous)N-Acetylmuramyl-tripeptide + N-Acetyl-D-glucosamine(anhydrous)N-Acetylmuramyl-tetrapeptide | periplasm | - | SEED_fig_6666666_289152_peg_1228 | -